bin_45 (msysbio/microbetag): genome-scale metabolic model of an organism or community that the file does not name
File bin_45.xml in the GitHub repository msysbio/microbetag.

The model has 482 reactions, 496 metabolites and 166 genes. Metabolites by compartment: cytosol 426, extracellular space 70.
The model file names no subsystems; reactions are grouped by the subsystem or pathway that their identifiers have in BiGG, VMH, KEGG or MetaCyc, so a group may be only a fragment of its pathway.

Subsystems (reactions, genes):
- Reactions with no subsystem: 98, 99
- Exchange and demand reactions: 73, 0
- Transport: 72, 7
- Purine metabolism: 18, 6
- Lipopolysaccharide biosynthesis: 18, 0
- Pyrimidine metabolism: 16, 6
- Terpenoid backbone biosynthesis: 14, 1
- Porphyrin and chlorophyll metabolism: 14, 2
- Ubiquinone and other terpenoid-quinone biosynthesis: 9, 0
- Glycolysis / Gluconeogenesis: 8, 7
- Pentose phosphate pathway: 8, 7
- Alanine, aspartate and glutamate metabolism: 7, 2
- Phenylalanine, tyrosine and tryptophan biosynthesis: 7, 0
- Nicotinate and nicotinamide metabolism: 6, 0
- Pantothenate and CoA biosynthesis: 5, 1
- Peptidoglycan biosynthesis: 5, 3
- Glycine, serine and threonine metabolism: 5, 1
- One carbon pool by folate: 5, 3
- Amino sugar and nucleotide sugar metabolism: 5, 2
- Streptomycin biosynthesis: 5, 1
- Carbon fixation in photosynthetic organisms: 4, 4
- Cysteine and methionine metabolism: 4, 2
- Carotenoid biosynthesis: 3, 1
- Fructose and mannose metabolism: 3, 2
- Methane metabolism: 3, 1
- Lysine biosynthesis: 3, 2
- D-Glutamine and D-glutamate metabolism: 3, 3
- Starch and sucrose metabolism: 3, 2
- superpathway of chorismate metabolism: 3, 0
- Synthesis and degradation of ketone bodies: 3, 0
- ubiquinol-8 biosynthesis (eukaryotic): 3, 0
- glycine biosynthesis II: 3, 0
- mevalonate pathway III (archaea): 3, 0
- Glycerophospholipid metabolism: 2, 0
- Lipid A-core biosynthesis (E. coli K-12): 2, 0
- Citrate cycle (TCA cycle): 2, 0
- Riboflavin metabolism: 2, 0
- Biotin metabolism: 2, 0
- Thiamine metabolism: 2, 0
- biotin biosynthesis I: 2, 0
- L-methionine biosynthesis I: 2, 0
- (aminomethyl)phosphonate degradation: 1, 1
- Taurine and hypotaurine metabolism: 1, 1
- superoxide radicals degradation: 1, 1
- Aminoacyl-tRNA biosynthesis: 1, 1
- rubber biosynthesis: 1, 1
- Glutathione metabolism: 1, 1
- heterolactic fermentation: 1, 1
- ATP biosynthesis: 1, 11
- Glyoxylate and dicarboxylate metabolism: 1, 1
- aerobic respiration I (cytochrome c): 1, 1
- phenylmercury acetate degradation: 1, 1
- superpathway of histidine, purine, and pyrimidine biosynthesis: 1, 1
- pentose phosphate pathway (oxidative branch) I: 1, 1
- Nitrogen metabolism: 1, 0
- Arginine and proline metabolism: 1, 0
- Lysine degradation: 1, 0
- Valine, leucine and isoleucine biosynthesis: 1, 0
- Tryptophan metabolism: 1, 0
- L-lysine degradation VII: 1, 0
- superpathway of (Kdo)2-lipid A biosynthesis: 1, 0
- Fatty Acid Degradation: 1, 0
- Valine, leucine and isoleucine degradation: 1, 0
- Glycerolipid metabolism: 1, 0
- pyridoxal 5'-phosphate biosynthesis II: 1, 0
- L-cysteine degradation II: 1, 0
- superpathway of phospholipid biosynthesis I (bacteria): 1, 0
- superpathway of phospholipid biosynthesis II (plants): 1, 0

Biomass reaction biomass: 0.00280616 Calomide + 0.00280616 Fe2+ + 0.00280616 Riboflavin + 0.00280616 Siroheme + 0.00280616 FMN + 0.00280616 Spermidine + 0.0311453 phosphatidylethanolamine dioctadecanoyl + 0.0311453 Phosphatidylglycerol dioctadecanoyl + 0.00280616 Sulfate + 0.00280616 Mn2+ + 0.00280616 Zn2+ + 0.00280616 Pyridoxal phosphate + 0.00280616 BIOT + 0.246697 L-Arginine + 0.00280616 Co2+ + 0.0250106 core oligosaccharide lipid A + 0.241799 L-Isoleucine + 0.00280616 5-Methyltetrahydrofolate + 0.00280616 Ca2+ + 0.00280616 Putrescine + 0.0311453 Stearoylcardiolipin (B. subtilis) + 0.00280616 Cl- + 0.352233 L-Valine + 0.0472019 L-Tryptophan + 0.00280616 TPP + 0.00280616 FAD + 0.285438 L-Lysine + 0.00280616 Tetrahydrofolate + 0.00280616 Ubiquinone-8 + 0.00280616 Heme + 0.0250106 Peptidoglycan polymer (n subunits) + 0.00280616 Menaquinone 8 + 0.00280616 NAD + 40.1102 ATP + 0.219088 L-Glutamate + 0.0908319 UTP + 0.00280616 CoA + 0.427934 L-Alanine + DNA replication + 0.211073 L-Threonine + 0.00280616 10-Formyltetrahydrofolate + 0.00280616 ACP + 0.00280616 S-Adenosyl-L-methionine + 0.0157642 TTP + Protein biosynthesis + 0.135407 GTP + 0.375389 L-Leucine + 0.00280616 GSH + 0.00280616 Cu2+ + 0.200831 L-Aspartate + 0.184355 L-Proline + 0.0841036 CTP + 0.00280616 2-Demethylmenaquinone 8 + 0.219088 L-Glutamine + 0.00280616 NADP + 0.50987 Glycine + 0.154519 L-Phenylalanine + RNA transcription + 0.0162769 dCTP + 0.200831 L-Asparagine + 0.127801 L-Methionine + 0.00280616 UDP-N-acetylglucosamine + 0.0157642 dATP + 0.0250106 Bactoprenyl diphosphate + 0.120677 L-Tyrosine + 0.0162769 dGTP + 0.00280616 fe3 + 0.0761465 L-Cysteine + 0.0792636 L-Histidine + 35.5403 H2O + 0.179456 L-Serine + 0.00280616 K+ + 0.00280616 Mg => 0.00280616 apo-ACP + Biomass + 0.00280616 Dimethylbenzimidazole + 0.00280616 Cobinamide + 40 ADP + 40 H+ + 0.4846 PPi + 39.9972 Phosphate + 0.0250106 Peptidoglycan polymer (n-1 subunits)